A KEGG organism pathway
Organism: Mycobacterium sp. MOTT36Y (Prokaryotes > Bacteria > Actinomycetota > Mycobacterium)
Projected from a reference pathway through KEGG orthologs, so not all of it need apply to this organism.

## Reaction sequence 1
1. 5-Phospho-alpha-D-ribose 1-diphosphate <=> 1-(5-Phospho-D-ribosyl)-ATP. 1-(5-Phospho-D-ribosyl)-ATP + Diphosphate <=> ATP + 5-Phospho-alpha-D-ribose 1-diphosphate (R01071, EC 2.4.2.17). Catalysed by ATP phosphoribosyltransferase: hisG (W7S_11545).
2. 1-(5-Phospho-D-ribosyl)-ATP => Phosphoribosyl-AMP. 1-(5-Phospho-D-ribosyl)-ATP + H2O <=> Phosphoribosyl-AMP + Diphosphate (R04035, EC 3.6.1.31). Catalysed by phosphoribosyl-ATP pyrophosphohydrolase: hisE (W7S_11540).
3. Phosphoribosyl-AMP => 5-(5-Phospho-D-ribosylaminoformimino)-1-(5-phosphoribosyl)-imidazole-4-carboxamide. Phosphoribosyl-AMP + H2O <=> 5-(5-Phospho-D-ribosylaminoformimino)-1-(5-phosphoribosyl)-imidazole-4-carboxamide (R04037, EC 3.5.4.19). Catalysed by phosphoribosyl-AMP cyclohydrolase: hisI (W7S_14990).
4. 5-(5-Phospho-D-ribosylaminoformimino)-1-(5-phosphoribosyl)-imidazole-4-carboxamide <=> N-(5'-Phospho-D-1'-ribulosylformimino)-5-amino-1-(5''-phospho-D-ribosyl)-4-imidazolecarboxamide (R04640, EC 5.3.1.16). Catalysed by phosphoribosyl isomerase A: W7S_15005.
5. N-(5'-Phospho-D-1'-ribulosylformimino)-5-amino-1-(5''-phospho-D-ribosyl)-4-imidazolecarboxamide => D-erythro-1-(Imidazol-4-yl)glycerol 3-phosphate. N-(5'-Phospho-D-1'-ribulosylformimino)-5-amino-1-(5''-phospho-D-ribosyl)-4-imidazolecarboxamide + L-Glutamine <=> D-erythro-1-(Imidazol-4-yl)glycerol 3-phosphate + 1-(5'-Phosphoribosyl)-5-amino-4-imidazolecarboxamide + L-Glutamate (R04558, EC 4.3.2.10). Catalysed by imidazole glycerol-phosphate synthase subunit HisF: W7S_14995; imidazole glycerol-phosphate synthase subunit HisH: hisH (W7S_15010).
6. D-erythro-1-(Imidazol-4-yl)glycerol 3-phosphate => 3-(Imidazol-4-yl)-2-oxopropyl phosphate. D-erythro-1-(Imidazol-4-yl)glycerol 3-phosphate <=> 3-(Imidazol-4-yl)-2-oxopropyl phosphate + H2O (R03457, EC 4.2.1.19). Catalysed by imidazoleglycerol-phosphate dehydratase: hisB (W7S_15015).
7. 3-(Imidazol-4-yl)-2-oxopropyl phosphate <=> L-Histidinol phosphate. L-Histidinol phosphate + 2-Oxoglutarate <=> 3-(Imidazol-4-yl)-2-oxopropyl phosphate + L-Glutamate (R03243, EC 2.6.1.9). Catalysed by histidinol-phosphate aminotransferase: W7S_01250, W7S_10320, W7S_15020, W7S_21540.
8. L-Histidinol phosphate => L-Histidinol. L-Histidinol phosphate + H2O <=> L-Histidinol + Orthophosphate (R03013, EC 3.1.3.15). Catalysed by histidinol-phosphatase: W7S_19340.
9. L-Histidinol => L-Histidinal. L-Histidinol + NAD+ <=> L-Histidinal + NADH + H+ (R03012, EC 1.1.1.23). Catalysed by histidinol dehydrogenase: hisD (W7S_15025).
10. L-Histidinal => L-Histidine. L-Histidinal + H2O + NAD+ <=> L-Histidine + NADH + H+ (R01163, EC 1.1.1.23). Catalysed by histidinol dehydrogenase: hisD.

## Reaction sequence 2
1. L-Glutamate + L-Cysteine => gamma-L-Glutamyl-L-cysteine. ATP + L-Glutamate + L-Cysteine <=> ADP + Orthophosphate + gamma-L-Glutamyl-L-cysteine (R00894, EC 6.3.2.2). Catalysed by glutamate---cysteine ligase: W7S_01730.
2. New starting compound: L-Histidine => Hercynine. L-Histidine + 3 S-Adenosyl-L-methionine + H+ <=> Hercynine + 3 S-Adenosyl-L-homocysteine (R01169, EC 2.1.1.44). Catalysed by L-histidine Nalpha-methyltransferase: W7S_01745.
3. gamma-L-Glutamyl-L-cysteine + Hercynine => gamma-L-Glutamyl-S-(hercyn-2-yl)-L-cysteine S-oxide. Hercynine + gamma-L-Glutamyl-L-cysteine + Oxygen <=> gamma-L-Glutamyl-S-(hercyn-2-yl)-L-cysteine S-oxide + H2O (R11013, EC 1.14.99.50). Catalysed by gamma-glutamyl hercynylcysteine S-oxide synthase: W7S_01735.
4. gamma-L-Glutamyl-S-(hercyn-2-yl)-L-cysteine S-oxide => S-(Hercyn-2-yl)-L-cysteine S-oxide. gamma-L-Glutamyl-S-(hercyn-2-yl)-L-cysteine S-oxide + H2O <=> S-(Hercyn-2-yl)-L-cysteine S-oxide + L-Glutamate (R11021, EC 3.5.1.118). Catalysed by gamma-glutamyl hercynylcysteine S-oxide hydrolase: W7S_01740.
5. S-(Hercyn-2-yl)-L-cysteine S-oxide => Ergothioneine. S-(Hercyn-2-yl)-L-cysteine S-oxide + Reduced acceptor <=> Ergothioneine + Pyruvate + Ammonia + Acceptor (R11023, EC 4.4.1.36). Catalysed by hercynylcysteine S-oxide lyase: W7S_01750.

## Further reactions
Imidazole-4-acetaldehyde => Imidazole-4-acetate. Imidazole-4-acetaldehyde + NAD+ + H2O <=> Imidazole-4-acetate + NADH + H+ (R04065, EC 1.2.1.3). Catalysed by aldehyde dehydrogenase (NAD+): W7S_02970, W7S_03920, W7S_04005, W7S_05780, W7S_06085, W7S_07225, W7S_08335, W7S_08775, W7S_08945, W7S_16945, W7S_24370, W7S_24905, W7S_25190.
N-Methylhistamine => Methylimidazole acetaldehyde. N-Methylhistamine + H2O + Oxygen <=> Methylimidazole acetaldehyde + Ammonia + Hydrogen peroxide (R04674, EC 1.4.3.4). Catalysed by monoamine oxidase: W7S_05680, W7S_19535.

This pathway is Histidine metabolism - Mycobacterium sp. MOTT36Y.
KEGG pathway mmm00340
Class: Metabolism > Amino acid metabolism

## Modules complete in this genome
Histidine biosynthesis, PRPP => histidine (M00026)
Ergothioneine biosynthesis, bacteria, histidine => ergothioneine (M01062)
